modelSCE_EST (edkerk/pcSecYeastSpecies): Reactions with no subsystem (part 44 of 132)
Organism: Saccharomyces cerevisiae S288C
21264 reactions and 874 genes.

8694. YNL029C M8 GLNG Golgi N linked glycosylation I sec Och1p complex (YNL029C_GLNG_Golgi_N_linked_glycosylation_I_sec_Och1p_complex)
   GDP-alpha-D-mannose + YNL029C_M8 -> GDP + YNL029C_M8_GNG_G1  (Golgi)

8695. YNL029C M8 GLNG Golgi N linked glycosylation II sec MPOLI complex (YNL029C_GLNG_Golgi_N_linked_glycosylation_II_sec_MPOLI_complex)
   9 GDP-alpha-D-mannose + YNL029C_M8_GNG_G1 -> 9 GDP + YNL029C_M8_GNG_G2  (Golgi)

8696. YNL029C M8 GLNG Golgi N linked glycosylation III sec MPoLII complex (YNL029C_GLNG_Golgi_N_linked_glycosylation_III_sec_MPoLII_complex)
   30 GDP-alpha-D-mannose + YNL029C_M8_GNG_G2 -> 30 GDP + YNL029C_M8_GNG_G3  (Golgi)

8697. YNL029C M8 GLNG Golgi N linked glycosylation II sec Mnn1p Mnn2p Mnn5p complex (YNL029C_GLNG_Golgi_N_linked_glycosylation_II_sec_Mnn1p_Mnn2p_Mnn5p_complex)
   GDP-alpha-D-mannose + YNL029C_M8_GNG_G3 -> GDP + YNL029C_M8_GNG_G4  (Golgi)

8698. YNL029C_M8_GNG_G4 Mature (YNL029C_Mature)
   YNL029C_M8_GNG_G4 -> YNL029C_M8_GNG_G4_mature  (Golgi)

8699. YNL029C_M8_GNG_G4_mature_GLER3_final demand (YNL029C_GLER3_Final_demand)
   YNL029C_mature -> YNL029C_folding  (endoplasmic reticulum)

8700. YNL037C folding into m (YNL037C_folding_m)
   YNL037C_peptide -> YNL037C_folding  (mitochondrion)

8701. YNL037C Misfolding (YNL037C_misfold_m)
   YNL037C_folding -> YNL037C_misfolding  (mitochondrion)

8702. YNL037C Misfolding (YNL037C_degradation_misfolding_m)
   YNL037C_misfolding -> YNL037C_subunit  (mitochondrion)

8703. YNL038W_GPI_the luminal part of the protein is attached to a GPI anchor via a phosphoethanolaminethe luminal part of the protein is attached to a GPI anchor via a phosphoethanolamine_GPIR_complex (YNL038W_GPIRI_sec_GPIR_complex)
   6-O-2-O-((2-aminoethyl)phosphoryl)-alpha-D-mannosyl-(1-2)-{alpha-D-mannosyl-2-O-((2-aminoethyl)phosphoryl)-(1-2)-alpha-D-mannosyl-(1-6)-2-O-((2-aminoethyl)phosphoryl)-alpha-D-mannosyl-(1-4)-alpha-D-glucosaminyl}-O-acyl-1-phosphatidyl-1D-myo-inositol + YNL038W -> H2O + YNL038W_GPI_G1  (endoplasmic reticulum)

8704. YNL038W_GPI_removal of the unsaturated acyl chain at the sn-2 position of diacylglycerol to form lyso-GPI_Per1p (YNL038W_GPIRIII_sec_Per1p_complex)
   H2O + YNL038W_GPI_G2 -> oleate + YNL038W_GPI_G3  (endoplasmic reticulum)

8705. YNL038W_GPI_C26 saturated acyl chain is transferred to the sn-2 position_Gup1p (YNL038W_GPIRIV_sec_Gup1p_complex)
   hexacosanoyl-CoA + YNL038W_GPI_G3 -> H+ + CoA + YNL038W_GPI_G4  (endoplasmic reticulum)

8706. YNL038W GPI G6 ERAD sec Dsk2p Rad23p Uba1p complex (YNL038W_ERAD7C_sec_Dsk2p_Rad23p_Uba1p_complex)
   YNL038W_GPI_G6_misf_G6 -> YNL038W_misfolding  (cytoplasm)

8707. YNL038W_degradation_misfolding_c
   YNL038W_misfolding -> YNL038W_subunit  (cytoplasm)

8708. r_YNL038W_subunit_degradation
   297 H2O + 297 ATP + YNL038W_subunit -> 297 H+ + 297 phosphate + 13 L-glutamate + 5 L-methionine + 4 L-alanine + 10 L-glutamine + 297 ADP + 6 L-aspartate + 11 L-glycine + 18 L-arginine + 13 L-asparagine + 16 L-serine + 2 L-cysteine + 2 L-histidine + 28 L-isoleucine + 7 L-proline + 9 L-threonine + L-tryptophan + 7 L-tyrosine + 24 L-leucine + 18 L-lysine + 18 L-phenylalanine + 18 L-valine  (cytoplasm)

8709. YNL038W_GPI_G6 Mature (YNL038W_Mature)
   YNL038W_GPI_G6 -> YNL038W_GPI_G6_mature  (Golgi)

8710. YNL048W_degradation_misfolding_c
   YNL048W_misfolding -> YNL048W_subunit  (cytoplasm)

8711. r_YNL048W_subunit_degradation
   685 H2O + 685 ATP + YNL048W_subunit -> 685 H+ + 685 phosphate + 24 L-glutamate + 11 L-methionine + 23 L-alanine + 16 L-glutamine + 685 ADP + 30 L-aspartate + 28 L-glycine + 16 L-arginine + 30 L-asparagine + 37 L-serine + 7 L-cysteine + 8 L-histidine + 47 L-isoleucine + 27 L-proline + 23 L-threonine + 14 L-tryptophan + 23 L-tyrosine + 50 L-leucine + 50 L-lysine + 31 L-phenylalanine + 33 L-valine  (cytoplasm)

8712. YNL048W M8 GLNG Golgi N linked glycosylation I sec Och1p complex (YNL048W_GLNG_Golgi_N_linked_glycosylation_I_sec_Och1p_complex)
   4 GDP-alpha-D-mannose + YNL048W_M8 -> 4 GDP + YNL048W_M8_GNG_G1  (Golgi)

8713. YNL048W M8 GLNG Golgi N linked glycosylation II sec MPOLI complex (YNL048W_GLNG_Golgi_N_linked_glycosylation_II_sec_MPOLI_complex)
   36 GDP-alpha-D-mannose + YNL048W_M8_GNG_G1 -> 36 GDP + YNL048W_M8_GNG_G2  (Golgi)

8714. YNL048W M8 GLNG Golgi N linked glycosylation III sec MPoLII complex (YNL048W_GLNG_Golgi_N_linked_glycosylation_III_sec_MPoLII_complex)
   120 GDP-alpha-D-mannose + YNL048W_M8_GNG_G2 -> 120 GDP + YNL048W_M8_GNG_G3  (Golgi)

8715. YNL048W M8 GLNG Golgi N linked glycosylation II sec Mnn1p Mnn2p Mnn5p complex (YNL048W_GLNG_Golgi_N_linked_glycosylation_II_sec_Mnn1p_Mnn2p_Mnn5p_complex)
   4 GDP-alpha-D-mannose + YNL048W_M8_GNG_G3 -> 4 GDP + YNL048W_M8_GNG_G4  (Golgi)

8716. YNL048W_M8_GNG_G4 Mature (YNL048W_Mature)
   YNL048W_M8_GNG_G4 -> YNL048W_M8_GNG_G4_mature  (Golgi)

8717. YNL052W folding into m (YNL052W_folding_m)
   YNL052W_peptide -> YNL052W_folding  (mitochondrion)

8718. YNL052W Misfolding (YNL052W_misfold_m)
   YNL052W_folding -> YNL052W_misfolding  (mitochondrion)

8719. YNL052W Misfolding (YNL052W_degradation_misfolding_m)
   YNL052W_misfolding -> YNL052W_subunit  (mitochondrion)

8720. YNL065W ERAD misfold sec Kar2p complex (YNL065W_misfold_ERAD_sec_Kar2p_complex)
   15 H2O + 15 ATP + YNL065W -> 15 H+ + 15 phosphate + 15 ADP + YNL065W_misf  (endoplasmic reticulum)

8721. YNL065W_ERAD2B
   YNL065W_misf -> YNL065W_misf_G1  (endoplasmic reticulum)

8722. YNL065W_ER no real function3 (YNL065W_ERAD3B)
   YNL065W_misf_G1 -> YNL065W_misf_G2  (endoplasmic reticulum)

8723. YNL065W_ER no real function4 (YNL065W_ERAD4B)
   YNL065W_misf_G2 -> YNL065W_misf_G3  (endoplasmic reticulum)

8724. YNL065W_GPImisfoldII (YNL065W_ERAD5B)
   YNL065W_misf_G3 -> YNL065W_misf_G4  (endoplasmic reticulum)

8725. YNL065W_Survaliancecplx formation of misfoled protein_Yos9p_Hrd3p_Hrd1p_Usa1p_Der1p (YNL065W_ERADL_sec_Cue1p_Ubc6p_Ubc7p_Yos9p_Hrd1p_Hrd3p_Der1p_Usa1p_complex)
   YNL065W_misf_G4 -> YNL065W_misf_G5  (endoplasmic reticulum)

8726. YNL065W_cycle_accumulation
   YNL065W_misf -> YNL065W_misf2  (endoplasmic reticulum)

8727. YNL065W cycle accumulation sec acc kar2p complex (YNL065W_cycle_accumulation_sec_acc_Kar2p_complex)
   150 H2O + 150 ATP + YNL065W_misf2 -> 150 H+ + 150 phosphate + 150 ADP + YNL065W_misfolding_acc  (endoplasmic reticulum)

8728. YNL065W ERAD sec Dsk2p Rad23p Uba1p complex (YNL065W_ERAD7C_sec_Dsk2p_Rad23p_Uba1p_complex)
   YNL065W_misf_G6 -> YNL065W_misfolding  (cytoplasm)

8729. YNL065W_degradation_misfolding_c
   YNL065W_misfolding -> YNL065W_subunit  (cytoplasm)

8730. r_YNL065W_subunit_degradation
   761 H2O + 761 ATP + YNL065W_subunit -> 761 H+ + 761 phosphate + 20 L-glutamate + 19 L-methionine + 33 L-alanine + 17 L-glutamine + 761 ADP + 23 L-aspartate + 46 L-glycine + 25 L-arginine + 20 L-asparagine + 51 L-serine + 15 L-cysteine + 7 L-histidine + 48 L-isoleucine + 25 L-proline + 42 L-threonine + 10 L-tryptophan + 21 L-tyrosine + 64 L-leucine + 32 L-lysine + 38 L-phenylalanine + 31 L-valine  (cytoplasm)

8731. YNL065W_COPII_TransM_ERGL1B_sec_Sec12p_Sar1p_Sec23p_Sec24p_Bet1p_Bos1p_complex Pre budding complex forming for soluble proteins (YNL065W_COPII_TransM_ERGL1B_sec_Sec12p_Sar1p_Sec23p_Sec24p_Bet1p_Bos1p_complex)
   H2O + GTP + YNL065W -> H+ + phosphate + GDP + YNL065W_COP_coated  (endoplasmic reticulum)

8732. YNL065W Mature (YNL065W_Mature)
   YNL065W -> YNL065W_mature  (Golgi)

8733. YNL071W folding into m (YNL071W_folding_m)
   YNL071W_peptide -> YNL071W_folding  (mitochondrion)

8734. YNL071W Misfolding (YNL071W_misfold_m)
   YNL071W_folding -> YNL071W_misfolding  (mitochondrion)

8735. YNL071W Misfolding (YNL071W_degradation_misfolding_m)
   YNL071W_misfolding -> YNL071W_subunit  (mitochondrion)

8736. YNL073W folding into m (YNL073W_folding_m)
   YNL073W_peptide -> YNL073W_folding  (mitochondrion)

8737. YNL073W Misfolding (YNL073W_misfold_m)
   YNL073W_folding -> YNL073W_misfolding  (mitochondrion)

8738. YNL073W Misfolding (YNL073W_degradation_misfolding_m)
   YNL073W_misfolding -> YNL073W_subunit  (mitochondrion)

8739. YNL101W ERAD misfold sec Kar2p complex (YNL101W_misfold_ERAD_sec_Kar2p_complex)
   18 H2O + 18 ATP + YNL101W -> 18 H+ + 18 phosphate + 18 ADP + YNL101W_misf  (endoplasmic reticulum)

8740. YNL101W_ERAD2B
   YNL101W_misf -> YNL101W_misf_G1  (endoplasmic reticulum)

8741. YNL101W_ER no real function3 (YNL101W_ERAD3B)
   YNL101W_misf_G1 -> YNL101W_misf_G2  (endoplasmic reticulum)

8742. YNL101W_ER no real function4 (YNL101W_ERAD4B)
   YNL101W_misf_G2 -> YNL101W_misf_G3  (endoplasmic reticulum)

8743. YNL101W_GPImisfoldII (YNL101W_ERAD5B)
   YNL101W_misf_G3 -> YNL101W_misf_G4  (endoplasmic reticulum)

8744. YNL101W_Survaliancecplx formation of misfoled protein_Yos9p_Hrd3p_Hrd1p_Usa1p_Der1p (YNL101W_ERADL_sec_Cue1p_Ubc6p_Ubc7p_Yos9p_Hrd1p_Hrd3p_Der1p_Usa1p_complex)
   YNL101W_misf_G4 -> YNL101W_misf_G5  (endoplasmic reticulum)

8745. YNL101W_cycle_accumulation
   YNL101W_misf -> YNL101W_misf2  (endoplasmic reticulum)

8746. YNL101W cycle accumulation sec acc kar2p complex (YNL101W_cycle_accumulation_sec_acc_Kar2p_complex)
   180 H2O + 180 ATP + YNL101W_misf2 -> 180 H+ + 180 phosphate + 180 ADP + YNL101W_misfolding_acc  (endoplasmic reticulum)

8747. YNL101W ERAD sec Dsk2p Rad23p Uba1p complex (YNL101W_ERAD7C_sec_Dsk2p_Rad23p_Uba1p_complex)
   YNL101W_misf_G6 -> YNL101W_misfolding  (cytoplasm)

8748. YNL101W_degradation_misfolding_c
   YNL101W_misfolding -> YNL101W_subunit  (cytoplasm)

8749. r_YNL101W_subunit_degradation
   926 H2O + 926 ATP + YNL101W_subunit -> 926 H+ + 926 phosphate + 22 L-glutamate + 21 L-methionine + 35 L-alanine + 16 L-glutamine + 926 ADP + 33 L-aspartate + 42 L-glycine + 34 L-arginine + 43 L-asparagine + 75 L-serine + 4 L-cysteine + 15 L-histidine + 66 L-isoleucine + 35 L-proline + 35 L-threonine + 6 L-tryptophan + 22 L-tyrosine + 75 L-leucine + 35 L-lysine + 54 L-phenylalanine + 46 L-valine  (cytoplasm)

8750. YNL101W_COPII_TransM_ERGL1B_sec_Sec12p_Sar1p_Sec23p_Sec24p_Bet1p_Bos1p_complex Pre budding complex forming for soluble proteins (YNL101W_COPII_TransM_ERGL1B_sec_Sec12p_Sar1p_Sec23p_Sec24p_Bet1p_Bos1p_complex)
   H2O + GTP + YNL101W -> H+ + phosphate + GDP + YNL101W_COP_coated  (endoplasmic reticulum)

8751. YNL101W Mature (YNL101W_Mature)
   YNL101W -> YNL101W_mature  (Golgi)

8752. YNL129W folding into v (YNL129W_folding_v)
   YNL129W_peptide -> YNL129W_folding  (vacuole)

8753. YNL129W Misfolding (YNL129W_misfold_v)
   YNL129W_folding -> YNL129W_misfolding  (vacuole)

8754. YNL129W Misfolding (YNL129W_degradation_misfolding_v)
   YNL129W_misfolding -> YNL129W_subunit  (vacuole)

8755. YNL130C folding into m (YNL130C_folding_m)
   YNL130C_peptide -> YNL130C_folding  (mitochondrion)

8756. YNL130C Misfolding (YNL130C_misfold_m)
   YNL130C_folding -> YNL130C_misfolding  (mitochondrion)

8757. YNL130C Misfolding (YNL130C_degradation_misfolding_m)
   YNL130C_misfolding -> YNL130C_subunit  (mitochondrion)

8758. YNL142W_degradation_misfolding_c
   YNL142W_misfolding -> YNL142W_subunit  (cytoplasm)

8759. r_YNL142W_subunit_degradation
   621 H2O + 621 ATP + YNL142W_subunit -> 621 H+ + 621 phosphate + 12 L-glutamate + 16 L-methionine + 47 L-alanine + 7 L-glutamine + 621 ADP + 19 L-aspartate + 55 L-glycine + 13 L-arginine + 18 L-asparagine + 35 L-serine + 12 L-cysteine + 10 L-histidine + 33 L-isoleucine + 18 L-proline + 30 L-threonine + 17 L-tryptophan + 16 L-tyrosine + 47 L-leucine + 15 L-lysine + 23 L-phenylalanine + 36 L-valine  (cytoplasm)

8760. YNL142W M8 GLNG Golgi N linked glycosylation I sec Och1p complex (YNL142W_GLNG_Golgi_N_linked_glycosylation_I_sec_Och1p_complex)
   GDP-alpha-D-mannose + YNL142W_M8 -> GDP + YNL142W_M8_GNG_G1  (Golgi)

8761. YNL142W M8 GLNG Golgi N linked glycosylation II sec MPOLI complex (YNL142W_GLNG_Golgi_N_linked_glycosylation_II_sec_MPOLI_complex)
   9 GDP-alpha-D-mannose + YNL142W_M8_GNG_G1 -> 9 GDP + YNL142W_M8_GNG_G2  (Golgi)

8762. YNL142W M8 GLNG Golgi N linked glycosylation III sec MPoLII complex (YNL142W_GLNG_Golgi_N_linked_glycosylation_III_sec_MPoLII_complex)
   30 GDP-alpha-D-mannose + YNL142W_M8_GNG_G2 -> 30 GDP + YNL142W_M8_GNG_G3  (Golgi)

8763. YNL142W M8 GLNG Golgi N linked glycosylation II sec Mnn1p Mnn2p Mnn5p complex (YNL142W_GLNG_Golgi_N_linked_glycosylation_II_sec_Mnn1p_Mnn2p_Mnn5p_complex)
   GDP-alpha-D-mannose + YNL142W_M8_GNG_G3 -> GDP + YNL142W_M8_GNG_G4  (Golgi)

8764. YNL142W_M8_GNG_G4 Mature (YNL142W_Mature)
   YNL142W_M8_GNG_G4 -> YNL142W_M8_GNG_G4_mature  (Golgi)

8765. YNL169C folding into m (YNL169C_folding_m)
   YNL169C_peptide -> YNL169C_folding  (mitochondrion)

8766. YNL169C Misfolding (YNL169C_misfold_m)
   YNL169C_folding -> YNL169C_misfolding  (mitochondrion)

8767. YNL169C Misfolding (YNL169C_degradation_misfolding_m)
   YNL169C_misfolding -> YNL169C_subunit  (mitochondrion)

8768. YNL192W ERAD misfold sec Kar2p complex (YNL192W_misfold_ERAD_sec_Kar2p_complex)
   28 H2O + 28 ATP + YNL192W -> 28 H+ + 28 phosphate + 28 ADP + YNL192W_misf  (endoplasmic reticulum)

8769. YNL192W_ERAD2B
   YNL192W_misf -> YNL192W_misf_G1  (endoplasmic reticulum)

8770. YNL192W_ER no real function3 (YNL192W_ERAD3B)
   YNL192W_misf_G1 -> YNL192W_misf_G2  (endoplasmic reticulum)

8771. YNL192W_ER no real function4 (YNL192W_ERAD4B)
   YNL192W_misf_G2 -> YNL192W_misf_G3  (endoplasmic reticulum)

8772. YNL192W_GPImisfoldII (YNL192W_ERAD5B)
   YNL192W_misf_G3 -> YNL192W_misf_G4  (endoplasmic reticulum)

8773. YNL192W_Survaliancecplx formation of misfoled protein_Yos9p_Hrd3p_Hrd1p_Usa1p_Der1p (YNL192W_ERADL_sec_Cue1p_Ubc6p_Ubc7p_Yos9p_Hrd1p_Hrd3p_Der1p_Usa1p_complex)
   YNL192W_misf_G4 -> YNL192W_misf_G5  (endoplasmic reticulum)

8774. YNL192W_cycle_accumulation
   YNL192W_misf -> YNL192W_misf2  (endoplasmic reticulum)

8775. YNL192W cycle accumulation sec acc kar2p complex (YNL192W_cycle_accumulation_sec_acc_Kar2p_complex)
   280 H2O + 280 ATP + YNL192W_misf2 -> 280 H+ + 280 phosphate + 280 ADP + YNL192W_misfolding_acc  (endoplasmic reticulum)

8776. YNL192W ERAD sec Dsk2p Rad23p Uba1p complex (YNL192W_ERAD7C_sec_Dsk2p_Rad23p_Uba1p_complex)
   YNL192W_misf_G6 -> YNL192W_misfolding  (cytoplasm)

8777. YNL192W_degradation_misfolding_c
   YNL192W_misfolding -> YNL192W_subunit  (cytoplasm)

8778. r_YNL192W_subunit_degradation
   1470 H2O + 1470 ATP + YNL192W_subunit -> 1470 H+ + 1470 phosphate + 67 L-glutamate + 30 L-methionine + 50 L-alanine + 42 L-glutamine + 1470 ADP + 58 L-aspartate + 58 L-glycine + 52 L-arginine + 92 L-asparagine + 102 L-serine + 16 L-cysteine + 22 L-histidine + 78 L-isoleucine + 45 L-proline + 65 L-threonine + 14 L-tryptophan + 62 L-tyrosine + 95 L-leucine + 57 L-lysine + 66 L-phenylalanine + 61 L-valine  (cytoplasm)

8779. YNL192W_COPII_TransM_ERGL1B_sec_Sec12p_Sar1p_Sec23p_Sec24p_Bet1p_Bos1p_complex Pre budding complex forming for soluble proteins (YNL192W_COPII_TransM_ERGL1B_sec_Sec12p_Sar1p_Sec23p_Sec24p_Bet1p_Bos1p_complex)
   H2O + GTP + YNL192W -> H+ + phosphate + GDP + YNL192W_COP_coated  (endoplasmic reticulum)

8780. YNL192W Mature (YNL192W_Mature)
   YNL192W -> YNL192W_mature  (Golgi)

8781. YNL202W folding into p (YNL202W_folding_p)
   YNL202W_peptide -> YNL202W_folding  (peroxisome)

8782. YNL202W Misfolding (YNL202W_misfold_p)
   YNL202W_folding -> YNL202W_misfolding  (peroxisome)

8783. YNL202W Misfolding (YNL202W_degradation_misfolding_p)
   YNL202W_misfolding -> YNL202W_subunit  (peroxisome)

8784. YNL219C ERAD misfold sec Kar2p complex (YNL219C_misfold_ERAD_sec_Kar2p_complex)
   14 H2O + 14 ATP + YNL219C -> 14 H+ + 14 phosphate + 14 ADP + YNL219C_misf  (endoplasmic reticulum)

8785. YNL219C_ERAD2B
   YNL219C_misf -> YNL219C_misf_G1  (endoplasmic reticulum)

8786. YNL219C_ER no real function3 (YNL219C_ERAD3B)
   YNL219C_misf_G1 -> YNL219C_misf_G2  (endoplasmic reticulum)

8787. YNL219C_ER no real function4 (YNL219C_ERAD4B)
   YNL219C_misf_G2 -> YNL219C_misf_G3  (endoplasmic reticulum)

8788. YNL219C_GPImisfoldII (YNL219C_ERAD5B)
   YNL219C_misf_G3 -> YNL219C_misf_G4  (endoplasmic reticulum)

8789. YNL219C sec Cue1p Ubc6p Ubc7p Hrd1p Hrd3p Der1p complex (YNL219C_ERADM_sec_Cue1p_Ubc6p_Ubc7p_Hrd1p_Hrd3p_Der1p_complex)
   YNL219C_misf_G4 -> YNL219C_misf_G5  (endoplasmic reticulum)

8790. YNL219C_ERADM2_sec_Cue1p_Ubc6p_Ubc7p_Doa10p_complex
   YNL219C_misf_G4 -> YNL219C_misf_G5  (endoplasmic reticulum)

8791. YNL219C_cycle_accumulation
   YNL219C_misf -> YNL219C_misf2  (endoplasmic reticulum)

8792. YNL219C cycle accumulation sec acc kar2p complex (YNL219C_cycle_accumulation_sec_acc_Kar2p_complex)
   140 H2O + 140 ATP + YNL219C_misf2 -> 140 H+ + 140 phosphate + 140 ADP + YNL219C_misfolding_acc  (endoplasmic reticulum)

8793. YNL219C ERAD sec Dsk2p Rad23p Uba1p complex (YNL219C_ERAD7C_sec_Dsk2p_Rad23p_Uba1p_complex)
   YNL219C_misf_G6 -> YNL219C_misfolding  (cytoplasm)

8794. YNL219C_degradation_misfolding_c
   YNL219C_misfolding -> YNL219C_subunit  (cytoplasm)

8795. r_YNL219C_subunit_degradation
   694 H2O + 694 ATP + YNL219C_subunit -> 694 H+ + 694 phosphate + 21 L-glutamate + 7 L-methionine + 32 L-alanine + 12 L-glutamine + 694 ADP + 15 L-aspartate + 27 L-glycine + 19 L-arginine + 33 L-asparagine + 36 L-serine + 10 L-cysteine + 11 L-histidine + 45 L-isoleucine + 33 L-proline + 25 L-threonine + 16 L-tryptophan + 26 L-tyrosine + 68 L-leucine + 24 L-lysine + 44 L-phenylalanine + 31 L-valine  (cytoplasm)

8796. YNL219C_COPII_TransM_ERGL1B_sec_Sec12p_Sar1p_Sec23p_Sec24p_Bet1p_Bos1p_complex Pre budding complex forming for soluble proteins (YNL219C_COPII_TransM_ERGL1B_sec_Sec12p_Sar1p_Sec23p_Sec24p_Bet1p_Bos1p_complex)
   H2O + GTP + YNL219C -> H+ + phosphate + GDP + YNL219C_COP_coated  (endoplasmic reticulum)

8797. YNL219C Mature (YNL219C_Mature)
   YNL219C -> YNL219C_mature  (Golgi)

8798. YNL256W folding into m (YNL256W_folding_m)
   YNL256W_peptide -> YNL256W_folding  (mitochondrion)

8799. YNL256W Misfolding (YNL256W_misfold_m)
   YNL256W_folding -> YNL256W_misfolding  (mitochondrion)

8800. YNL256W Misfolding (YNL256W_degradation_misfolding_m)
   YNL256W_misfolding -> YNL256W_subunit  (mitochondrion)

8801. YNL267W folding into n (YNL267W_folding_n)
   YNL267W_peptide -> YNL267W_folding  (nucleus)

8802. YNL267W Misfolding (YNL267W_misfold_n)
   YNL267W_folding -> YNL267W_misfolding  (nucleus)

8803. YNL267W Misfolding (YNL267W_degradation_misfolding_n)
   YNL267W_misfolding -> YNL267W_subunit  (nucleus)

8804. YNL268W ERAD misfold sec Kar2p complex (YNL268W_misfold_ERAD_sec_Kar2p_complex)
   15 H2O + 15 ATP + YNL268W -> 15 H+ + 15 phosphate + 15 ADP + YNL268W_misf  (endoplasmic reticulum)

8805. YNL268W_ERAD2B
   YNL268W_misf -> YNL268W_misf_G1  (endoplasmic reticulum)

8806. YNL268W_ER no real function3 (YNL268W_ERAD3B)
   YNL268W_misf_G1 -> YNL268W_misf_G2  (endoplasmic reticulum)

8807. YNL268W_ER no real function4 (YNL268W_ERAD4B)
   YNL268W_misf_G2 -> YNL268W_misf_G3  (endoplasmic reticulum)

8808. YNL268W_GPImisfoldII (YNL268W_ERAD5B)
   YNL268W_misf_G3 -> YNL268W_misf_G4  (endoplasmic reticulum)

8809. YNL268W_Survaliancecplx formation of misfoled protein_Yos9p_Hrd3p_Hrd1p_Usa1p_Der1p (YNL268W_ERADL_sec_Cue1p_Ubc6p_Ubc7p_Yos9p_Hrd1p_Hrd3p_Der1p_Usa1p_complex)
   YNL268W_misf_G4 -> YNL268W_misf_G5  (endoplasmic reticulum)

8810. YNL268W_cycle_accumulation
   YNL268W_misf -> YNL268W_misf2  (endoplasmic reticulum)

8811. YNL268W cycle accumulation sec acc kar2p complex (YNL268W_cycle_accumulation_sec_acc_Kar2p_complex)
   150 H2O + 150 ATP + YNL268W_misf2 -> 150 H+ + 150 phosphate + 150 ADP + YNL268W_misfolding_acc  (endoplasmic reticulum)

8812. YNL268W ERAD sec Dsk2p Rad23p Uba1p complex (YNL268W_ERAD7C_sec_Dsk2p_Rad23p_Uba1p_complex)
   YNL268W_misf_G6 -> YNL268W_misfolding  (cytoplasm)

8813. YNL268W_degradation_misfolding_c
   YNL268W_misfolding -> YNL268W_subunit  (cytoplasm)

8814. r_YNL268W_subunit_degradation
   794 H2O + 794 ATP + YNL268W_subunit -> 794 H+ + 794 phosphate + 29 L-glutamate + 13 L-methionine + 54 L-alanine + 19 L-glutamine + 794 ADP + 20 L-aspartate + 45 L-glycine + 21 L-arginine + 30 L-asparagine + 45 L-serine + 6 L-cysteine + 9 L-histidine + 61 L-isoleucine + 23 L-proline + 31 L-threonine + 16 L-tryptophan + 27 L-tyrosine + 46 L-leucine + 26 L-lysine + 40 L-phenylalanine + 51 L-valine  (cytoplasm)

8815. YNL268W_COPII_TransM_ERGL1B_sec_Sec12p_Sar1p_Sec23p_Sec24p_Bet1p_Bos1p_complex Pre budding complex forming for soluble proteins (YNL268W_COPII_TransM_ERGL1B_sec_Sec12p_Sar1p_Sec23p_Sec24p_Bet1p_Bos1p_complex)
   H2O + GTP + YNL268W -> H+ + phosphate + GDP + YNL268W_COP_coated  (endoplasmic reticulum)

8816. YNL268W Mature (YNL268W_Mature)
   YNL268W -> YNL268W_mature  (Golgi)

8817. YNL270C ERAD misfold sec Kar2p complex (YNL270C_misfold_ERAD_sec_Kar2p_complex)
   14 H2O + 14 ATP + YNL270C -> 14 H+ + 14 phosphate + 14 ADP + YNL270C_misf  (endoplasmic reticulum)

8818. YNL270C_ERAD2B
   YNL270C_misf -> YNL270C_misf_G1  (endoplasmic reticulum)

8819. YNL270C_ER no real function3 (YNL270C_ERAD3B)
   YNL270C_misf_G1 -> YNL270C_misf_G2  (endoplasmic reticulum)

8820. YNL270C_ER no real function4 (YNL270C_ERAD4B)
   YNL270C_misf_G2 -> YNL270C_misf_G3  (endoplasmic reticulum)

8821. YNL270C_GPImisfoldII (YNL270C_ERAD5B)
   YNL270C_misf_G3 -> YNL270C_misf_G4  (endoplasmic reticulum)

8822. YNL270C_Survaliancecplx formation of misfoled protein_Yos9p_Hrd3p_Hrd1p_Usa1p_Der1p (YNL270C_ERADL_sec_Cue1p_Ubc6p_Ubc7p_Yos9p_Hrd1p_Hrd3p_Der1p_Usa1p_complex)
   YNL270C_misf_G4 -> YNL270C_misf_G5  (endoplasmic reticulum)

8823. YNL270C_cycle_accumulation
   YNL270C_misf -> YNL270C_misf2  (endoplasmic reticulum)

8824. YNL270C cycle accumulation sec acc kar2p complex (YNL270C_cycle_accumulation_sec_acc_Kar2p_complex)
   140 H2O + 140 ATP + YNL270C_misf2 -> 140 H+ + 140 phosphate + 140 ADP + YNL270C_misfolding_acc  (endoplasmic reticulum)

8825. YNL270C ERAD sec Dsk2p Rad23p Uba1p complex (YNL270C_ERAD7C_sec_Dsk2p_Rad23p_Uba1p_complex)
   YNL270C_misf_G6 -> YNL270C_misfolding  (cytoplasm)

8826. YNL270C_degradation_misfolding_c
   YNL270C_misfolding -> YNL270C_subunit  (cytoplasm)

8827. r_YNL270C_subunit_degradation
   744 H2O + 744 ATP + YNL270C_subunit -> 744 H+ + 744 phosphate + 28 L-glutamate + 13 L-methionine + 43 L-alanine + 18 L-glutamine + 744 ADP + 18 L-aspartate + 44 L-glycine + 24 L-arginine + 18 L-asparagine + 51 L-serine + 7 L-cysteine + 3 L-histidine + 54 L-isoleucine + 24 L-proline + 26 L-threonine + 16 L-tryptophan + 20 L-tyrosine + 54 L-leucine + 24 L-lysine + 45 L-phenylalanine + 44 L-valine  (cytoplasm)

8828. YNL270C_COPII_TransM_ERGL1B_sec_Sec12p_Sar1p_Sec23p_Sec24p_Bet1p_Bos1p_complex Pre budding complex forming for soluble proteins (YNL270C_COPII_TransM_ERGL1B_sec_Sec12p_Sar1p_Sec23p_Sec24p_Bet1p_Bos1p_complex)
   H2O + GTP + YNL270C -> H+ + phosphate + GDP + YNL270C_COP_coated  (endoplasmic reticulum)

8829. YNL270C Mature (YNL270C_Mature)
   YNL270C -> YNL270C_mature  (Golgi)

8830. YNL275W ERAD misfold sec Kar2p complex (YNL275W_misfold_ERAD_sec_Kar2p_complex)
   14 H2O + 14 ATP + YNL275W -> 14 H+ + 14 phosphate + 14 ADP + YNL275W_misf  (endoplasmic reticulum)

8831. YNL275W_ERAD2B
   YNL275W_misf -> YNL275W_misf_G1  (endoplasmic reticulum)

8832. YNL275W_ER no real function3 (YNL275W_ERAD3B)
   YNL275W_misf_G1 -> YNL275W_misf_G2  (endoplasmic reticulum)

8833. YNL275W_ER no real function4 (YNL275W_ERAD4B)
   YNL275W_misf_G2 -> YNL275W_misf_G3  (endoplasmic reticulum)

8834. YNL275W_GPImisfoldII (YNL275W_ERAD5B)
   YNL275W_misf_G3 -> YNL275W_misf_G4  (endoplasmic reticulum)

8835. YNL275W_Survaliancecplx formation of misfoled protein_Yos9p_Hrd3p_Hrd1p_Usa1p_Der1p (YNL275W_ERADL_sec_Cue1p_Ubc6p_Ubc7p_Yos9p_Hrd1p_Hrd3p_Der1p_Usa1p_complex)
   YNL275W_misf_G4 -> YNL275W_misf_G5  (endoplasmic reticulum)

8836. YNL275W_cycle_accumulation
   YNL275W_misf -> YNL275W_misf2  (endoplasmic reticulum)

8837. YNL275W cycle accumulation sec acc kar2p complex (YNL275W_cycle_accumulation_sec_acc_Kar2p_complex)
   140 H2O + 140 ATP + YNL275W_misf2 -> 140 H+ + 140 phosphate + 140 ADP + YNL275W_misfolding_acc  (endoplasmic reticulum)

8838. YNL275W ERAD sec Dsk2p Rad23p Uba1p complex (YNL275W_ERAD7C_sec_Dsk2p_Rad23p_Uba1p_complex)
   YNL275W_misf_G6 -> YNL275W_misfolding  (cytoplasm)

8839. YNL275W_degradation_misfolding_c
   YNL275W_misfolding -> YNL275W_subunit  (cytoplasm)

8840. r_YNL275W_subunit_degradation
   748 H2O + 748 ATP + YNL275W_subunit -> 748 H+ + 748 phosphate + 21 L-glutamate + 15 L-methionine + 31 L-alanine + 18 L-glutamine + 748 ADP + 26 L-aspartate + 32 L-glycine + 23 L-arginine + 25 L-asparagine + 48 L-serine + 10 L-cysteine + 11 L-histidine + 44 L-isoleucine + 26 L-proline + 38 L-threonine + 6 L-tryptophan + 19 L-tyrosine + 65 L-leucine + 26 L-lysine + 52 L-phenylalanine + 41 L-valine  (cytoplasm)

8841. YNL275W_COPII_TransM_ERGL1B_sec_Sec12p_Sar1p_Sec23p_Sec24p_Bet1p_Bos1p_complex Pre budding complex forming for soluble proteins (YNL275W_COPII_TransM_ERGL1B_sec_Sec12p_Sar1p_Sec23p_Sec24p_Bet1p_Bos1p_complex)
   H2O + GTP + YNL275W -> H+ + phosphate + GDP + YNL275W_COP_coated  (endoplasmic reticulum)

8842. YNL275W Mature (YNL275W_Mature)
   YNL275W -> YNL275W_mature  (Golgi)

8843. YNL280C ERAD misfold sec Kar2p complex (YNL280C_misfold_ERAD_sec_Kar2p_complex)
   11 H2O + 11 ATP + YNL280C -> 11 H+ + 11 phosphate + 11 ADP + YNL280C_misf  (endoplasmic reticulum)

8844. YNL280C_ERAD2B
   YNL280C_misf -> YNL280C_misf_G1  (endoplasmic reticulum)

8845. YNL280C_ER no real function3 (YNL280C_ERAD3B)
   YNL280C_misf_G1 -> YNL280C_misf_G2  (endoplasmic reticulum)

8846. YNL280C_ER no real function4 (YNL280C_ERAD4B)
   YNL280C_misf_G2 -> YNL280C_misf_G3  (endoplasmic reticulum)

8847. YNL280C_GPImisfoldII (YNL280C_ERAD5B)
   YNL280C_misf_G3 -> YNL280C_misf_G4  (endoplasmic reticulum)

8848. YNL280C sec Cue1p Ubc6p Ubc7p Hrd1p Hrd3p Der1p complex (YNL280C_ERADM_sec_Cue1p_Ubc6p_Ubc7p_Hrd1p_Hrd3p_Der1p_complex)
   YNL280C_misf_G4 -> YNL280C_misf_G5  (endoplasmic reticulum)

8849. YNL280C_ERADM2_sec_Cue1p_Ubc6p_Ubc7p_Doa10p_complex
   YNL280C_misf_G4 -> YNL280C_misf_G5  (endoplasmic reticulum)

8850. YNL280C_cycle_accumulation
   YNL280C_misf -> YNL280C_misf2  (endoplasmic reticulum)

8851. YNL280C cycle accumulation sec acc kar2p complex (YNL280C_cycle_accumulation_sec_acc_Kar2p_complex)
   110 H2O + 110 ATP + YNL280C_misf2 -> 110 H+ + 110 phosphate + 110 ADP + YNL280C_misfolding_acc  (endoplasmic reticulum)

8852. YNL280C ERAD sec Dsk2p Rad23p Uba1p complex (YNL280C_ERAD7C_sec_Dsk2p_Rad23p_Uba1p_complex)
   YNL280C_misf_G6 -> YNL280C_misfolding  (cytoplasm)

8853. YNL280C_degradation_misfolding_c
   YNL280C_misfolding -> YNL280C_subunit  (cytoplasm)

8854. r_YNL280C_subunit_degradation
   569 H2O + 569 ATP + YNL280C_subunit -> 569 H+ + 569 phosphate + 19 L-glutamate + 11 L-methionine + 16 L-alanine + 14 L-glutamine + 569 ADP + 15 L-aspartate + 37 L-glycine + 18 L-arginine + 20 L-asparagine + 23 L-serine + 7 L-cysteine + 9 L-histidine + 36 L-isoleucine + 15 L-proline + 19 L-threonine + 13 L-tryptophan + 25 L-tyrosine + 65 L-leucine + 25 L-lysine + 28 L-phenylalanine + 24 L-valine  (cytoplasm)

8855. YNL280C_COPII_TransM_ERGL1B_sec_Sec12p_Sar1p_Sec23p_Sec24p_Bet1p_Bos1p_complex Pre budding complex forming for soluble proteins (YNL280C_COPII_TransM_ERGL1B_sec_Sec12p_Sar1p_Sec23p_Sec24p_Bet1p_Bos1p_complex)
   H2O + GTP + YNL280C -> H+ + phosphate + GDP + YNL280C_COP_coated  (endoplasmic reticulum)

8856. YNL280C Mature (YNL280C_Mature)
   YNL280C -> YNL280C_mature  (Golgi)

8857. YNL280C_mature_GLER3_final demand (YNL280C_GLER3_Final_demand)
   YNL280C_mature -> YNL280C_folding  (endoplasmic reticulum)

8858. YNL292W folding into n (YNL292W_folding_n)
   YNL292W_peptide -> YNL292W_folding  (nucleus)

8859. YNL292W Misfolding (YNL292W_misfold_n)
   YNL292W_folding -> YNL292W_misfolding  (nucleus)

8860. YNL292W Misfolding (YNL292W_degradation_misfolding_n)
   YNL292W_misfolding -> YNL292W_subunit  (nucleus)

8861. YNL315C folding into m (YNL315C_folding_m)
   YNL315C_peptide -> YNL315C_folding  (mitochondrion)

8862. YNL315C Misfolding (YNL315C_misfold_m)
   YNL315C_folding -> YNL315C_misfolding  (mitochondrion)

8863. YNL315C Misfolding (YNL315C_degradation_misfolding_m)
   YNL315C_misfolding -> YNL315C_subunit  (mitochondrion)

8864. YNL318C ERAD misfold sec Kar2p complex (YNL318C_misfold_ERAD_sec_Kar2p_complex)
   14 H2O + 14 ATP + YNL318C -> 14 H+ + 14 phosphate + 14 ADP + YNL318C_misf  (endoplasmic reticulum)

8865. YNL318C_ERAD2B
   YNL318C_misf -> YNL318C_misf_G1  (endoplasmic reticulum)

8866. YNL318C_ER no real function3 (YNL318C_ERAD3B)
   YNL318C_misf_G1 -> YNL318C_misf_G2  (endoplasmic reticulum)

8867. YNL318C_ER no real function4 (YNL318C_ERAD4B)
   YNL318C_misf_G2 -> YNL318C_misf_G3  (endoplasmic reticulum)

8868. YNL318C_GPImisfoldII (YNL318C_ERAD5B)
   YNL318C_misf_G3 -> YNL318C_misf_G4  (endoplasmic reticulum)

8869. YNL318C_Survaliancecplx formation of misfoled protein_Yos9p_Hrd3p_Hrd1p_Usa1p_Der1p (YNL318C_ERADL_sec_Cue1p_Ubc6p_Ubc7p_Yos9p_Hrd1p_Hrd3p_Der1p_Usa1p_complex)
   YNL318C_misf_G4 -> YNL318C_misf_G5  (endoplasmic reticulum)

8870. YNL318C_cycle_accumulation
   YNL318C_misf -> YNL318C_misf2  (endoplasmic reticulum)

8871. YNL318C cycle accumulation sec acc kar2p complex (YNL318C_cycle_accumulation_sec_acc_Kar2p_complex)
   140 H2O + 140 ATP + YNL318C_misf2 -> 140 H+ + 140 phosphate + 140 ADP + YNL318C_misfolding_acc  (endoplasmic reticulum)

8872. YNL318C ERAD sec Dsk2p Rad23p Uba1p complex (YNL318C_ERAD7C_sec_Dsk2p_Rad23p_Uba1p_complex)
   YNL318C_misf_G6 -> YNL318C_misfolding  (cytoplasm)

8873. YNL318C_degradation_misfolding_c
   YNL318C_misfolding -> YNL318C_subunit  (cytoplasm)

8874. r_YNL318C_subunit_degradation
   702 H2O + 702 ATP + YNL318C_subunit -> 702 H+ + 702 phosphate + 23 L-glutamate + 19 L-methionine + 22 L-alanine + 14 L-glutamine + 702 ADP + 17 L-aspartate + 43 L-glycine + 14 L-arginine + 29 L-asparagine + 36 L-serine + 10 L-cysteine + 7 L-histidine + 68 L-isoleucine + 17 L-proline + 37 L-threonine + 11 L-tryptophan + 24 L-tyrosine + 54 L-leucine + 27 L-lysine + 37 L-phenylalanine + 32 L-valine  (cytoplasm)

8875. YNL318C_COPII_TransM_ERGL1B_sec_Sec12p_Sar1p_Sec23p_Sec24p_Bet1p_Bos1p_complex Pre budding complex forming for soluble proteins (YNL318C_COPII_TransM_ERGL1B_sec_Sec12p_Sar1p_Sec23p_Sec24p_Bet1p_Bos1p_complex)
   H2O + GTP + YNL318C -> H+ + phosphate + GDP + YNL318C_COP_coated  (endoplasmic reticulum)

8876. YNL318C Mature (YNL318C_Mature)
   YNL318C -> YNL318C_mature  (Golgi)

8877. YNL325C ERAD misfold sec Kar2p complex (YNL325C_misfold_ERAD_sec_Kar2p_complex)
   22 H2O + 22 ATP + YNL325C -> 22 H+ + 22 phosphate + 22 ADP + YNL325C_misf  (endoplasmic reticulum)

8878. YNL325C_ERAD2B
   YNL325C_misf -> YNL325C_misf_G1  (endoplasmic reticulum)

8879. YNL325C_ER no real function3 (YNL325C_ERAD3B)
   YNL325C_misf_G1 -> YNL325C_misf_G2  (endoplasmic reticulum)

8880. YNL325C_ER no real function4 (YNL325C_ERAD4B)
   YNL325C_misf_G2 -> YNL325C_misf_G3  (endoplasmic reticulum)

8881. YNL325C_GPImisfoldII (YNL325C_ERAD5B)
   YNL325C_misf_G3 -> YNL325C_misf_G4  (endoplasmic reticulum)

8882. YNL325C_Survaliancecplx formation of misfoled protein_Yos9p_Hrd3p_Hrd1p_Usa1p_Der1p (YNL325C_ERADL_sec_Cue1p_Ubc6p_Ubc7p_Yos9p_Hrd1p_Hrd3p_Der1p_Usa1p_complex)
   YNL325C_misf_G4 -> YNL325C_misf_G5  (endoplasmic reticulum)

8883. YNL325C_cycle_accumulation
   YNL325C_misf -> YNL325C_misf2  (endoplasmic reticulum)

8884. YNL325C cycle accumulation sec acc kar2p complex (YNL325C_cycle_accumulation_sec_acc_Kar2p_complex)
   220 H2O + 220 ATP + YNL325C_misf2 -> 220 H+ + 220 phosphate + 220 ADP + YNL325C_misfolding_acc  (endoplasmic reticulum)

8885. YNL325C ERAD sec Dsk2p Rad23p Uba1p complex (YNL325C_ERAD7C_sec_Dsk2p_Rad23p_Uba1p_complex)
   YNL325C_misf_G6 -> YNL325C_misfolding  (cytoplasm)

8886. YNL325C_degradation_misfolding_c
   YNL325C_misfolding -> YNL325C_subunit  (cytoplasm)

8887. r_YNL325C_subunit_degradation
   1142 H2O + 1142 ATP + YNL325C_subunit -> 1142 H+ + 1142 phosphate + 53 L-glutamate + 21 L-methionine + 35 L-alanine + 28 L-glutamine + 1142 ADP + 69 L-aspartate + 46 L-glycine + 40 L-arginine + 54 L-asparagine + 59 L-serine + 11 L-cysteine + 24 L-histidine + 72 L-isoleucine + 28 L-proline + 61 L-threonine + 14 L-tryptophan + 45 L-tyrosine + 76 L-leucine + 56 L-lysine + 45 L-phenylalanine + 43 L-valine  (cytoplasm)

8888. YNL325C_s_COPII_normal_ERGL1A_sec_Sec12p_Sar1p_Sec23p_Sec24p_Erv29p_Bet1p_Bos1p_complex Pre budding complex forming for soluble proteins (YNL325C_COPII_normal_ERGL1A_sec_Sec12p_Sar1p_Sec23p_Sec24p_Erv29p_Bet1p_Bos1p_complex)
   H2O + GTP + YNL325C -> H+ + phosphate + GDP + YNL325C_COP_coated  (endoplasmic reticulum)

8889. YNL325C Mature (YNL325C_Mature)
   YNL325C -> YNL325C_mature  (Golgi)

8890. YNR001C folding into m (YNR001C_folding_m)
   YNR001C_peptide -> YNR001C_folding  (mitochondrion)

8891. YNR001C Misfolding (YNR001C_misfold_m)
   YNR001C_folding -> YNR001C_misfolding  (mitochondrion)

8892. YNR001C Misfolding (YNR001C_degradation_misfolding_m)
   YNR001C_misfolding -> YNR001C_subunit  (mitochondrion)

8893. YNR008W ERAD misfold sec Kar2p complex (YNR008W_misfold_ERAD_sec_Kar2p_complex)
   17 H2O + 17 ATP + YNR008W -> 17 H+ + 17 phosphate + 17 ADP + YNR008W_misf  (endoplasmic reticulum)

8894. YNR008W_ERAD2B
   YNR008W_misf -> YNR008W_misf_G1  (endoplasmic reticulum)

8895. YNR008W_ER no real function3 (YNR008W_ERAD3B)
   YNR008W_misf_G1 -> YNR008W_misf_G2  (endoplasmic reticulum)

8896. YNR008W_ER no real function4 (YNR008W_ERAD4B)
   YNR008W_misf_G2 -> YNR008W_misf_G3  (endoplasmic reticulum)

8897. YNR008W_GPImisfoldII (YNR008W_ERAD5B)
   YNR008W_misf_G3 -> YNR008W_misf_G4  (endoplasmic reticulum)

8898. YNR008W sec Cue1p Ubc6p Ubc7p Hrd1p Hrd3p Der1p complex (YNR008W_ERADM_sec_Cue1p_Ubc6p_Ubc7p_Hrd1p_Hrd3p_Der1p_complex)
   YNR008W_misf_G4 -> YNR008W_misf_G5  (endoplasmic reticulum)

8899. YNR008W_ERADM2_sec_Cue1p_Ubc6p_Ubc7p_Doa10p_complex
   YNR008W_misf_G4 -> YNR008W_misf_G5  (endoplasmic reticulum)

8900. YNR008W_cycle_accumulation
   YNR008W_misf -> YNR008W_misf2  (endoplasmic reticulum)

8901. YNR008W cycle accumulation sec acc kar2p complex (YNR008W_cycle_accumulation_sec_acc_Kar2p_complex)
   170 H2O + 170 ATP + YNR008W_misf2 -> 170 H+ + 170 phosphate + 170 ADP + YNR008W_misfolding_acc  (endoplasmic reticulum)

8902. YNR008W ERAD sec Dsk2p Rad23p Uba1p complex (YNR008W_ERAD7C_sec_Dsk2p_Rad23p_Uba1p_complex)
   YNR008W_misf_G6 -> YNR008W_misfolding  (cytoplasm)

8903. YNR008W_degradation_misfolding_c
   YNR008W_misfolding -> YNR008W_subunit  (cytoplasm)

8904. r_YNR008W_subunit_degradation
   859 H2O + 859 ATP + YNR008W_subunit -> 859 H+ + 859 phosphate + 41 L-glutamate + 23 L-methionine + 34 L-alanine + 22 L-glutamine + 859 ADP + 44 L-aspartate + 54 L-glycine + 37 L-arginine + 41 L-asparagine + 51 L-serine + 5 L-cysteine + 22 L-histidine + 37 L-isoleucine + 27 L-proline + 23 L-threonine + 16 L-tryptophan + 24 L-tyrosine + 55 L-leucine + 39 L-lysine + 31 L-phenylalanine + 36 L-valine  (cytoplasm)

8905. YNR008W_COPII_TransM_ERGL1B_sec_Sec12p_Sar1p_Sec23p_Sec24p_Bet1p_Bos1p_complex Pre budding complex forming for soluble proteins (YNR008W_COPII_TransM_ERGL1B_sec_Sec12p_Sar1p_Sec23p_Sec24p_Bet1p_Bos1p_complex)
   H2O + GTP + YNR008W -> H+ + phosphate + GDP + YNR008W_COP_coated  (endoplasmic reticulum)

8906. YNR008W Mature (YNR008W_Mature)
   YNR008W -> YNR008W_mature  (Golgi)

8907. YNR008W_mature_GLER3_final demand (YNR008W_GLER3_Final_demand)
   YNR008W_mature -> YNR008W_folding  (endoplasmic reticulum)

8908. YNR013C ERAD misfold sec Kar2p complex (YNR013C_misfold_ERAD_sec_Kar2p_complex)
   22 H2O + 22 ATP + YNR013C -> 22 H+ + 22 phosphate + 22 ADP + YNR013C_misf  (endoplasmic reticulum)

8909. YNR013C_ERAD2B
   YNR013C_misf -> YNR013C_misf_G1  (endoplasmic reticulum)

8910. YNR013C_ER no real function3 (YNR013C_ERAD3B)
   YNR013C_misf_G1 -> YNR013C_misf_G2  (endoplasmic reticulum)

8911. YNR013C_ER no real function4 (YNR013C_ERAD4B)
   YNR013C_misf_G2 -> YNR013C_misf_G3  (endoplasmic reticulum)

8912. YNR013C_GPImisfoldII (YNR013C_ERAD5B)
   YNR013C_misf_G3 -> YNR013C_misf_G4  (endoplasmic reticulum)

8913. YNR013C_Survaliancecplx formation of misfoled protein_Yos9p_Hrd3p_Hrd1p_Usa1p_Der1p (YNR013C_ERADL_sec_Cue1p_Ubc6p_Ubc7p_Yos9p_Hrd1p_Hrd3p_Der1p_Usa1p_complex)
   YNR013C_misf_G4 -> YNR013C_misf_G5  (endoplasmic reticulum)

8914. YNR013C_cycle_accumulation
   YNR013C_misf -> YNR013C_misf2  (endoplasmic reticulum)

8915. YNR013C cycle accumulation sec acc kar2p complex (YNR013C_cycle_accumulation_sec_acc_Kar2p_complex)
   220 H2O + 220 ATP + YNR013C_misf2 -> 220 H+ + 220 phosphate + 220 ADP + YNR013C_misfolding_acc  (endoplasmic reticulum)

8916. YNR013C ERAD sec Dsk2p Rad23p Uba1p complex (YNR013C_ERAD7C_sec_Dsk2p_Rad23p_Uba1p_complex)
   YNR013C_misf_G6 -> YNR013C_misfolding  (cytoplasm)

8917. YNR013C_degradation_misfolding_c
   YNR013C_misfolding -> YNR013C_subunit  (cytoplasm)

8918. r_YNR013C_subunit_degradation
   1162 H2O + 1162 ATP + YNR013C_subunit -> 1162 H+ + 1162 phosphate + 30 L-glutamate + 31 L-methionine + 56 L-alanine + 41 L-glutamine + 1162 ADP + 35 L-aspartate + 37 L-glycine + 25 L-arginine + 55 L-asparagine + 97 L-serine + 10 L-cysteine + 20 L-histidine + 76 L-isoleucine + 42 L-proline + 57 L-threonine + 13 L-tryptophan + 20 L-tyrosine + 105 L-leucine + 43 L-lysine + 47 L-phenylalanine + 55 L-valine  (cytoplasm)

8919. YNR013C_COPII_TransM_ERGL1B_sec_Sec12p_Sar1p_Sec23p_Sec24p_Bet1p_Bos1p_complex Pre budding complex forming for soluble proteins (YNR013C_COPII_TransM_ERGL1B_sec_Sec12p_Sar1p_Sec23p_Sec24p_Bet1p_Bos1p_complex)
   H2O + GTP + YNR013C -> H+ + phosphate + GDP + YNR013C_COP_coated  (endoplasmic reticulum)

8920. YNR013C Mature (YNR013C_Mature)
   YNR013C -> YNR013C_mature  (Golgi)

8921. YNR016C ERAD misfold sec Kar2p complex (YNR016C_misfold_ERAD_sec_Kar2p_complex)
   56 H2O + 56 ATP + YNR016C -> 56 H+ + 56 phosphate + 56 ADP + YNR016C_misf  (endoplasmic reticulum)

8922. YNR016C_ERAD2B
   YNR016C_misf -> YNR016C_misf_G1  (endoplasmic reticulum)

8923. YNR016C_ER no real function3 (YNR016C_ERAD3B)
   YNR016C_misf_G1 -> YNR016C_misf_G2  (endoplasmic reticulum)